Path2Models BMID000000142416: Citrate cycle (TCA cycle)
Organism: Listeria monocytogenes FSL R2-561
19 reactions and 20 genes.
The model assigns no subsystems; reactions are grouped by the KEGG pathway of their KEGG reaction, so a group may be only a fragment of its pathway. Arrows are two-way because the pipeline did not curate directions.

1. oxalosuccinate carboxy-lyase (2-oxoglutarate-forming) (MNXR5404_i), EC 1.1.1.41, 1.1.1.42, 4.1.1.-
   H(+) + oxalatosuccinate(3-) <=> CO(2) + 2-oxoglutarate  (intracellular)
   Genes: LMKG_00642

2. Isocitrate:NAD+ oxidoreductase (decarboxylating) (MNXR31728_i), EC 1.1.1.286, 1.1.1.41
   NAD(+) + isocitrate(3-) <=> NADH(2-) + CO(2) + 2-oxoglutarate  (intracellular)
   Genes: LMKG_00642

3. 2-oxoglutarate:ferredoxin oxidoreductase (decarboxylating) (MNXR3972_i), EC 1.2.7.3
   2 H(+) + CO(2) + 2 reduced ferredoxin + succinyl-CoA(5-) <=> CoA + 2 oxidized ferredoxin + 2-oxoglutarate  (intracellular)
   Genes: LMKG_00847 or LMKG_01867

4. R00621 (MNXR59171_i), EC 1.2.4.2
   2 H(+) + 2-oxoglutarate + Thiamine diphosphate <=> CO(2) + 3-Carboxy-1-hydroxypropyl-ThPP  (intracellular)
   Genes: LMKG_00847 or LMKG_01867

5. R03316 (MNXR59473_i), EC 1.2.4.2
   [Dihydrolipoyllysine-residue succinyltransferase] S-succinyldihydrolipoyllysine + Thiamine diphosphate <=> 3-Carboxy-1-hydroxypropyl-ThPP + Enzyme N6-(lipoyl)lysine  (intracellular)
   Genes: LMKG_00847 or LMKG_01867

6. R03270 (MNXR59470_i), EC 1.2.4.1
   H(+) + [Dihydrolipoyllysine-residue acetyltransferase] S-acetyldihydrolipoyllysine + Thiamine diphosphate <=> 2-Hydroxyethyl-ThPP + Enzyme N6-(lipoyl)lysine  (intracellular)
   Genes: LMKG_01869 or LMKG_01870 or LMKG_00847 or LMKG_01867 or LMKG_01868

7. pyruvate:thiamin diphosphate acetaldehydetransferase (decarboxylating) (MNXR59103_i), EC 1.2.4.1, 2.2.1.6, 4.1.1.1
   H(+) + H(+) + pyruvate + Thiamine diphosphate <=> CO(2) + 2-Hydroxyethyl-ThPP  (intracellular)
   Genes: LMKG_01869 or LMKG_01870 or LMKG_00320 or LMKG_00342 or LMKG_00343 or LMKG_00847 or LMKG_01867 or LMKG_01868

8. pyruvate:ferredoxin 2-oxidoreductase (CoA-acetylating) (MNXR56605_i), EC 1.2.7.-, 1.2.7.1
   H(+) + CO(2) + reduced ferredoxin + acetyl-CoA(4-) <=> CoA + oxidized ferredoxin + pyruvate  (intracellular)
   Genes: LMKG_00417 or LMKG_00809 or LMKG_00847 or LMKG_01867 or LMKG_01868 or LMKG_01869 or LMKG_01870 or LMKG_02470

9. Pyruvate:carbon-dioxide ligase (ADP-forming) (MNXR4112_i), EC 6.4.1.1
   pyruvate + ATP + bicarbonate <=> H(+) + oxaloacetate + ADP + phosphate  (intracellular)
   Genes: LMKG_01848

10. acetyl-CoA:oxaloacetate C-acetyltransferase (thioester-hydrolysing) (MNXR1298_i), EC 2.3.3.1, 2.3.3.3, 4.1.3.7
   H2O + acetyl-CoA(4-) + oxaloacetate <=> H(+) + CoA + citrate  (intracellular)
   Genes: LMKG_00641

11. citrate hydro-lyase (cis-aconitate-forming) (MNXR443_i), EC 4.2.1.3, 4.2.1.4
   H2O + cis-aconitate(3-) <=> citrate  (intracellular)
   Genes: LMKG_00559

12. acetyl-CoA:oxaloacetate C-acetyltransferase [(pro-S)-carboxymethyl-forming, ADP-phosphorylating] (MNXR389_i), EC 2.3.3.8, 4.1.3.6
   CoA + citrate + ATP <=> acetyl-CoA(4-) + oxaloacetate + ADP + phosphate  (intracellular)
   Genes: LMKG_00641

13. acetyl-CoA:enzyme N6-(dihydrolipoyl)lysine S-acetyltransferase (MNXR15075_i), EC 2.3.1.12
   dihydrolipoylprotein + acetyl-CoA(4-) <=> CoA + [Dihydrolipoyllysine-residue acetyltransferase] S-acetyldihydrolipoyllysine  (intracellular)
   Genes: LMKG_01868 or LMKG_00847 or LMKG_01867 or LMKG_01869 or LMKG_01870

14. enzyme N6-(dihydrolipoyl)lysine:NAD+ oxidoreductase (MNXR60456_i), EC 1.8.1.4
   H(+) + NADH(2-) + Enzyme N6-(lipoyl)lysine <=> dihydrolipoylprotein + NAD(+)  (intracellular)
   Genes: LMKG_00847 or LMKG_01867 or LMKG_00844 or LMKG_00845 or LMKG_00846 or LMKG_01868 or LMKG_01869 or LMKG_01870

15. succinyl-CoA:enzyme N6-(dihydrolipoyl)lysine S-succinyltransferase (MNXR15076_i), EC 2.3.1.61
   dihydrolipoylprotein + succinyl-CoA(5-) <=> CoA + [Dihydrolipoyllysine-residue succinyltransferase] S-succinyldihydrolipoyllysine  (intracellular)
   Genes: LMKG_00847 or LMKG_01867

16. Isocitrate:NADP+ oxidoreductase (MNXR35657_i), EC 1.1.1.42
   H(+) + oxalatosuccinate(3-) + NADPH <=> NADP(+) + isocitrate(3-)  (intracellular)
   Genes: LMKG_00642

17. isocitrate hydro-lyase (cis-aconitate-forming) (MNXR30609_i), EC 4.2.1.3
   H2O + cis-aconitate(3-) <=> isocitrate(3-)  (intracellular)
   Genes: LMKG_00559

18. Succinate:ubiquinone oxidoreductase (MNXR35686_i), EC 1.3.5.1
   succinate(2-) + Ubiquinone <=> Ubiquinol + fumarate(2-)  (intracellular)
   Genes: LMKG_01558

19. (S)-malate hydro-lyase (fumarate-forming) (MNXR2338_i), EC 4.2.1.2
   H2O + fumarate(2-) <=> (S)-malate  (intracellular)
   Genes: LMKG_00082

Genes: LMKG_01869, LMKG_01870, LMKG_00320, LMKG_00342, LMKG_00343, LMKG_00847, LMKG_01867, LMKG_01868, LMKG_00844, LMKG_00845, LMKG_00846, LMKG_00642, LMKG_00082, LMKG_00559, LMKG_00641, LMKG_01848, LMKG_00417, LMKG_00809, LMKG_02470, LMKG_01558